# Degradation of aromatic compounds - Escherichia coli LF82
KEGG pathway elf01220
Organism: Escherichia coli LF82 (Prokaryotes > Bacteria > Enterobacteria > Escherichia)
Derived from the reference map by orthology, which does not show that the pathway is active here.
Class: Pathway map

## Reactions
  Acetaldehyde => Acetyl-CoA. Acetaldehyde + CoA + NAD+ <=> Acetyl-CoA + NADH + H+ (R00228, EC 1.2.1.10). Catalysed by acetaldehyde dehydrogenase / alcohol dehydrogenase: adhE (LF82_0035).
  Phenol => 4-Hydroxybenzoate. 4-Hydroxybenzoate <=> Phenol + CO2 (R01238, EC 4.1.1.61). Catalysed by flavin prenyltransferase: ubiX (LF82_2354).
  1-Hydroxymethylnaphthalene => 1-Naphthaldehyde. 1-Hydroxymethylnaphthalene + NAD+ <=> 1-Naphthaldehyde + NADH + H+ (R06917, EC 1.1.1.1). Catalysed by S-(hydroxymethyl)glutathione dehydrogenase / alcohol dehydrogenase: frmA (LF82_0737); acetaldehyde dehydrogenase / alcohol dehydrogenase: adhE; alcohol dehydrogenase, propanol-preferring: adhP (LF82_0036); alcohol dehydrogenase: yiaY (LF82_3344).
  (2-Naphthyl)methanol => 2-Naphthaldehyde. (2-Naphthyl)methanol + NAD+ <=> 2-Naphthaldehyde + NADH + H+ (R06927, EC 1.1.1.1). Catalysed by S-(hydroxymethyl)glutathione dehydrogenase / alcohol dehydrogenase: frmA; acetaldehyde dehydrogenase / alcohol dehydrogenase: adhE; alcohol dehydrogenase, propanol-preferring: adhP; alcohol dehydrogenase: yiaY.
